AGORA2 Staphylococcus aureus A9781: ROS detoxification
Organism: Staphylococcus aureus A9781
3 reactions and 8 genes.

1. Superoxide Dismutase (SPODM), EC 1.15.1.1
   2 H+ + 2 superoxide -> Hydrogen peroxide + O2  (cytosol)
   Genes: (SAOG_RS07040 or SAOG_RS11250) or (SAOG_RS07040 or SAOG_RS11250)

2. hydrogen peroxide reductase (thioredoxin) (THIORDXi), EC 1.11.1.7
   Hydrogen peroxide + Reduced thioredoxin -> 2 H2O + Oxidized thioredoxin  (cytosol)
   Genes: SAOG_RS13150 or SAOG_RS10455 or SAOG_RS05475 or SAOG_RS13175 or SAOG_RS14430

3. Hydrogen-Peroxide:Hydrogen-Peroxide Oxidoreductase Ec:1.11.1.6 (r0010)
   2 Hydrogen peroxide -> 2 H2O + O2  (cytosol)
   Genes: SAOG_RS16935